One subsystem of C_acetobutylicum (DriesClose/Validation-PaRMMoSaHN), a genome-scale metabolic model of an organism or community that the file does not name: 4 reactions and 1 gene.

1. alpha-ribazole 5-phosphate phosphatase, EC 3.1.3.73
   H2O + alpha-Ribazole 5'-phosphate -> Phosphate + alpha-Ribazole  (cytosol)
   KEGG R04594; MetaNetX MNXR104116

2. Adenosylcobalamin 5'-phosphate synthase, EC 2.7.8.26
   alpha-Ribazole + Adenosylcobinamide-GDP <-> H+ + GMP + Calomide  (cytosol)
   Genes: BCPNCO_07230
   KEGG R05223; MetaNetX MNXR95469

3. adenosylcobinamide-GDP ribazoletransferase, EC 2.7.8.26
   Adenosylcobinamide-GDP + N1-(5-Phospho-alpha-D-ribosyl)-5-hydroxybenzimidazole -> H+ + GMP + Coalpha-[alpha-(5-hydroxybenzimidazolyl)]-Cobeta-adenosylcobamide 5'-phosphate  (cytosol)
   Genes: BCPNCO_07230

4. adenosylcobalamin/?-ribazole phosphatase, EC 3.1.3.73
   H2O + Coalpha-[alpha-(5-hydroxybenzimidazolyl)]-Cobeta-adenosylcobamide 5'-phosphate -> Phosphate + Coalpha-[alpha-(5-hydroxybenzimidazolyl)]-Cobeta-adenosylcobamide  (cytosol)

Subsystem: adenosylcobalamin biosynthesis from adenosylcobinamide-GDP II